KBase model GCF_000300295.4: Porphyrin and chlorophyll metabolism
Organism: Piscirickettsia salmonis LF-89 = ATCC VR-1361
22 reactions and 12 genes.
The model file names no subsystems; reactions are grouped by the subsystem or pathway that their identifiers have in BiGG, VMH, KEGG or MetaCyc, so a group may be only a fragment of its pathway.

1. Uroporphyrinogen I carboxy-lyase (rxn03384_c0), EC 4.1.1.37
   4 H+ + UroporphyrinogenI <=> 4 CO2 + CoproporphyrinogenI  (cytosol)
   Genes: PSLF89_RS05485

2. 5-aminolevulinate hydro-lyase (adding 5-aminolevulinate and cyclizing; porphobilinogen-forming) (rxn00029_c0), EC 4.2.1.24
   2 5-Aminolevulinate => 2 H2O + H+ + Porphobilinogen  (cytosol)
   Genes: PSLF89_RS32935

3. porphobilinogen:(4-[2-carboxyethyl]-3-[carboxymethyl]pyrrol-2-yl)methyltransferase (hydrolysing) (rxn00060_c0), EC 2.5.1.61, 4.3.1.8
   H2O + 4 Porphobilinogen => 4 NH3 + Hydroxymethylbilane  (cytosol)
   Genes: PSLF89_RS08150

4. Hydroxymethylbilane hydro-lyase(cyclizing) (rxn02264_c0), EC 4.2.1.75
   Hydroxymethylbilane <=> H2O + UroporphyrinogenIII  (cytosol)
   Genes: PSLF89_RS08170

5. Uroporphyrinogen-III carboxy-lyase (rxn02288_c0), EC 4.1.1.37
   4 H+ + UroporphyrinogenIII <=> 4 CO2 + CoproporphyrinogenIII  (cytosol)
   Genes: PSLF89_RS05485

6. Coproporphyrinogen:oxygen oxidoreductase(decarboxylating) (rxn02303_c0), EC 1.3.3.3
   O2 + 2 H+ + CoproporphyrinogenIII <=> 2 H2O + 2 CO2 + ProtoporphyrinogenIX  (cytosol)
   Genes: PSLF89_RS33475

7. Protoporphyrinogen-IX:oxygen oxidoreductase (rxn02304_c0), EC 1.3.3.4
   3 O2 + 2 ProtoporphyrinogenIX => 6 H2O + 2 Protoporphyrin  (cytosol)

8. protoheme ferro-lyase (protoporphyrin-forming) (rxn00224_c0), EC 4.99.1.1
   Protoporphyrin + Fe2+ <=> Heme + 2 H+  (cytosol)
   Genes: PSLF89_RS25870

9. protoheme IX farnesyltransferase (rxn08707_c0), EC 2.5.1.-
   H2O + Heme + Farnesyldiphosphate <=> PPi + H+ + hemeO  (cytosol)
   Genes: PSLF89_RS03250

10. S-Adenosyl-L-methionine:uroporphyrin-III C-methyltransferase (rxn02287_c0), EC 2.1.1.107
   2 S-Adenosyl-L-methionine + UroporphyrinogenIII => 2 S-Adenosyl-homocysteine + H+ + Precorrin 2  (cytosol)

11. S-Adenosyl-L-methionine:uroporphyrin-III C-methyltransferase (rxn02774_c0), EC 1.3.1.76
   NAD + Precorrin 2 => NADH + 2 H+ + Sirohydrochlorin  (cytosol)

12. S-Adenosyl-L-methionine:uroporphyrin-III C-methyltransferase (rxn02056_c0), EC 4.99.1.4
   Sirohydrochlorin + Fe2+ => 2 H+ + Siroheme  (cytosol)

13. (S)-4-Amino-5-oxopentanoate 4,5-aminomutase (rxn01629_c0), EC 5.4.3.8
   5-Aminolevulinate <=> L-Glutamate1-semialdehyde  (cytosol)
   Genes: PSLF89_RS35745 and PSLF89_RS19240

14. L-glutamate-semialdehyde: NADP+ oxidoreductase(L-glutamyl-tRNA(Glu)-forming) (rxn06591_c0), EC 1.2.1.70
   NADPH + H+ + L-Glutamyl-tRNA-Glu <=> NADP + L-Glutamate1-semialdehyde + tRNA-Glu  (cytosol)
   Genes: PSLF89_RS29535

15. L-Glutamate:tRNA(Glu) ligase (AMP-forming) (rxn06937_c0), EC 6.1.1.17, 6.1.1.24
   ATP + L-Glutamate + tRNA-Glu => PPi + AMP + H+ + L-Glutamyl-tRNA-Glu  (cytosol)
   Genes: PSLF89_RS23030

16. Fe(II):oxygen oxidoreductase (rxn00056_c0), EC 1.16.3.1
   O2 + 4 H+ + 4 Fe2+ <=> 2 H2O + 4 fe3  (cytosol)
   Genes: PSLF89_RS24490

17. Nicotinate-nucleotide:dimethylbenzimidazole phospho-D-ribosyltransferase (rxn02897_c0), EC 2.4.2.21
   Nicotinate ribonucleotide + Dimethylbenzimidazole => H+ + Niacin + alpha-Ribazole 5'-phosphate  (cytosol)

18. alpha-ribazole 5-phosphate phosphatase (rxn03150_c0), EC 3.1.3.73
   H2O + alpha-Ribazole 5'-phosphate => Phosphate + alpha-Ribazole  (cytosol)

19. Adenosylcobalamin 5'-phosphate synthase (rxn03538_c0), EC 2.7.8.26
   alpha-Ribazole + Adenosylcobinamide-GDP => H+ + GMP + Calomide  (cytosol)

20. ATP:cobinamide Cobeta-adenosyltransferase (rxn05029_c0), EC 2.5.1.17
   ATP + H+ + Cobinamide => Triphosphate + Adenosyl cobinamide  (cytosol)

21. Adenosyl cobinamide kinase (rxn03536_c0), EC 2.7.1.156
   ATP + Adenosyl cobinamide => ADP + H+ + Adenosyl cobinamide phosphate  (cytosol)

22. Adenosyl cobinamide phosphate guanyltransferase (rxn03537_c0), EC 2.7.7.62
   GTP + Adenosyl cobinamide phosphate => PPi + H+ + Adenosylcobinamide-GDP  (cytosol)

Genes: PSLF89_RS05485, PSLF89_RS08150, PSLF89_RS08170, PSLF89_RS23030, PSLF89_RS32935, PSLF89_RS35745, PSLF89_RS19240, PSLF89_RS03250, PSLF89_RS33475, PSLF89_RS24490, PSLF89_RS29535, PSLF89_RS25870